Cardiolipin Biosynthesis CL(8:0/12:0/i-15:0/22:0) (SMP0227402)

Organism: Homo sapiens
Category: Metabolite Pathway / Metabolic

Reactions among these elements
1. Dihydroxyacetone phosphate + NADH => Glycerol 3-phosphate + NAD; enzyme: Glycerol-3-phosphate dehydrogenase [NAD(+)], cytoplasmic (GPD1)
2. Octanoyl-CoA + Glycerol 3-phosphate => Coenzyme A + LysoPA(8:0/0:0); enzyme: Glycerol-3-phosphate acyltransferase (GPAM)
3. LysoPA(8:0/0:0) + Lauroyl-CoA => Coenzyme A + PA(8:0/12:0); enzyme: 1-Acyl-sn-glycerol-3-phosphate acyltransferase epsilon

Proteins
Glycerol-3-phosphate dehydrogenase [NAD(+)], cytoplasmic (GPD1, P21695); 1-Acyl-sn-glycerol-3-phosphate acyltransferase epsilon (AGPAT5, Q9NUQ2); Phosphatidate cytidylyltransferase 2 (CDS2, O95674); CDP-diacylglycerol--glycerol-3-phosphate 3-phosphatidyltransferase, mitochondrial (PGS1, Q32NB8); Phosphatidylglycerophosphatase and protein-tyrosine phosphatase 1 (PTPMT1, Q8WUK0); Cardiolipin synthase (CRLS1, Q9UJA2); Glycerol-3-phosphate acyltransferase

Genes in the diagram
GPAM

Metabolites
Coenzyme A; Cytidine monophosphate; Cytidine triphosphate; Dihydroxyacetone phosphate; Glycerol 3-phosphate; Hydrogen Ion; Lauroyl-CoA; LysoPA(8:0/0:0); NAD; NADH; Octanoyl-CoA; PA(8:0/12:0); PG(16:0/16:0); Phosphate; Pyrophosphate; Water

Description
Cardiolipin (CL) is an important component of the inner mitochondrial membrane where it constitutes about 20% of the total lipid composition. It is essential for the optimal function of numerous enzymes that are involved in mitochondrial energy metabolism (Wikipedia). Cardiolipin biosynthesis occurs mainly in the mitochondria, but there also exists an alternative synthesis route for CDP-diacylglycerol that takes place in the endoplasmic reticulum. This second route may supplement this pathway. All membrane-localized enzymes are coloured dark green in the image. First, dihydroxyacetone phosphate (or glycerone phosphate) from glycolysis is used by the cytosolic enzyme glycerol-3-phosphate dehydrogenase [NAD(+)] to synthesize sn-glycerol 3-phosphate. Second, the mitochondrial outer membrane enzyme glycerol-3-phosphate acyltransferase esterifies an acyl-group to the sn-1 position of sn-glycerol 3-phosphate to form 1-acyl-sn-glycerol 3-phosphate (lysophosphatidic acid or LPA). Third, the enzyme 1-acyl-sn-glycerol-3-phosphate acyltransferase converts LPA into phosphatidic acid (PA or 1,2-diacyl-sn-glycerol 3-phosphate) by esterifying an acyl-group to the sn-2 position of the glycerol backbone. PA is then transferred to the inner mitochondrial membrane to continue cardiolipin synthesis. Fourth, magnesium-dependent phosphatidate cytidylyltransferase catalyzes the conversion of PA into CDP-diacylglycerol. Fifth, CDP-diacylglycerol--glycerol-3-phosphate 3-phosphatidyltransferase synthesizes phosphatidylglycerophosphate (PGP). Sixth, phosphatidylglycerophosphatase and protein-tyrosine phosphatase dephosphorylates PGP to form phosphatidylglycerol (PG). Last, cardiolipin synthase catalyzes the synthesis of cardiolipin by transferring a phosphatidyl group from a second CDP-diacylglycerol to PG. It requires a divalent metal cation cofactor.

References
PMID 16678169, PMID 21173190, PMID 22409430, PMID 18238778, PMID 24549054, PMID 7772607, PMID 14702039, PMID 17974005